Male whole body metabolic reconstruction, Harvetta. (Digital-Metabolic-Twin-Centre/gpuGEM): Transport, biofluid (part 64 of 78)
Organism: Homo sapiens
19248 reactions and 3 genes.

15083. Exchange of dGTP (GI) (GI_EX_dgtp[lu]_[d])
   dGTP [d] => dGTP [lu]

15084. Exchange of dGTP (SI) (SI_EX_dgtp[lu]_[luSI])
   dGTP [lu] => dGTP [luSI]

15085. Exchange of dGTP (SI) (SI_EX_dgtp[luSI]_[luLI])
   dGTP [luSI] => dGTP [luLI]

15086. Exchange of dGTP (LI) (LI_EX_dgtp[luLI]_[fe])
   dGTP [luLI] => dGTP [fe]

15087. Exchange of Glycerone Phosphate (GI) (GI_EX_dhap[lu]_[d])
   Dihydroxyacetone phosphate [d] => Dihydroxyacetone phosphate [lu]

15088. Exchange of Glycerone Phosphate (SI) (SI_EX_dhap[lu]_[luSI])
   Dihydroxyacetone phosphate [lu] => Dihydroxyacetone phosphate [luSI]

15089. Exchange of Glycerone Phosphate (SI) (SI_EX_dhap[luSI]_[luLI])
   Dihydroxyacetone phosphate [luSI] => Dihydroxyacetone phosphate [luLI]

15090. Exchange of Glycerone Phosphate (LI) (LI_EX_dhap[luLI]_[fe])
   Dihydroxyacetone phosphate [luLI] => Dihydroxyacetone phosphate [fe]

15091. Exchange of 6,7-Dihydrobiopterin (GI) (GI_EX_dhbpt[lu]_[d])
   4a-Carbinolamine tetrahydrobiopterin [d] => 4a-Carbinolamine tetrahydrobiopterin [lu]

15092. Exchange of 6,7-Dihydrobiopterin (SI) (SI_EX_dhbpt[lu]_[luSI])
   4a-Carbinolamine tetrahydrobiopterin [lu] => 4a-Carbinolamine tetrahydrobiopterin [luSI]

15093. Exchange of 6,7-Dihydrobiopterin (SI) (SI_EX_dhbpt[luSI]_[luLI])
   4a-Carbinolamine tetrahydrobiopterin [luSI] => 4a-Carbinolamine tetrahydrobiopterin [luLI]

15094. Exchange of 6,7-Dihydrobiopterin (LI) (LI_EX_dhbpt[luLI]_[fe])
   4a-Carbinolamine tetrahydrobiopterin [luLI] => 4a-Carbinolamine tetrahydrobiopterin [fe]

15095. Exchange of Dehydroepiandrosterone SulfateExchange of 3Beta-Hydroxyandrost-5-En-17-One (GI) (GI_EX_dhea[lu]_[d])
   Dehydroepiandrosterone [d] => Dehydroepiandrosterone [lu]

15096. Exchange of Dehydroepiandrosterone SulfateExchange of 3Beta-Hydroxyandrost-5-En-17-One (SI) (SI_EX_dhea[lu]_[luSI])
   Dehydroepiandrosterone [lu] => Dehydroepiandrosterone [luSI]

15097. Exchange of Dehydroepiandrosterone SulfateExchange of 3Beta-Hydroxyandrost-5-En-17-One (SI) (SI_EX_dhea[luSI]_[luLI])
   Dehydroepiandrosterone [luSI] => Dehydroepiandrosterone [luLI]

15098. Exchange of Dehydroepiandrosterone SulfateExchange of 3Beta-Hydroxyandrost-5-En-17-One (LI) (LI_EX_dhea[luLI]_[fe])
   Dehydroepiandrosterone [luLI] => Dehydroepiandrosterone [fe]

15099. Exchange of 7, 8-Dihydrofolate (GI) (GI_EX_dhf[lu]_[d])
   Dihydrofolic acid [d] => Dihydrofolic acid [lu]

15100. Exchange of 7, 8-Dihydrofolate (SI) (SI_EX_dhf[lu]_[luSI])
   Dihydrofolic acid [lu] => Dihydrofolic acid [luSI]

15101. Exchange of 7, 8-Dihydrofolate (SI) (SI_EX_dhf[luSI]_[luLI])
   Dihydrofolic acid [luSI] => Dihydrofolic acid [luLI]

15102. Exchange of 7, 8-Dihydrofolate (LI) (LI_EX_dhf[luLI]_[fe])
   Dihydrofolic acid [luLI] => Dihydrofolic acid [fe]

15103. Exchange of C12:0-Ethanolamide, Didecanoyl Ethanolamide (GI) (GI_EX_didecaeth[lu]_[d])
   "C12:0-Ethanolamide, Didecanoyl Ethanolamide" [d] => "C12:0-Ethanolamide, Didecanoyl Ethanolamide" [lu]

15104. Exchange of C12:0-Ethanolamide, Didecanoyl Ethanolamide (SI) (SI_EX_didecaeth[lu]_[luSI])
   "C12:0-Ethanolamide, Didecanoyl Ethanolamide" [lu] => "C12:0-Ethanolamide, Didecanoyl Ethanolamide" [luSI]

15105. Exchange of C12:0-Ethanolamide, Didecanoyl Ethanolamide (SI) (SI_EX_didecaeth[luSI]_[luLI])
   "C12:0-Ethanolamide, Didecanoyl Ethanolamide" [luSI] => "C12:0-Ethanolamide, Didecanoyl Ethanolamide" [luLI]

15106. Exchange of C12:0-Ethanolamide, Didecanoyl Ethanolamide (LI) (LI_EX_didecaeth[luLI]_[fe])
   "C12:0-Ethanolamide, Didecanoyl Ethanolamide" [luLI] => "C12:0-Ethanolamide, Didecanoyl Ethanolamide" [fe]

15107. Exchange of Dihomo-Gamma-Linolenoyl Ethanolamide (GI) (GI_EX_diholineth[lu]_[d])
   Dihomo-Gamma-Linolenoyl Ethanolamide [d] => Dihomo-Gamma-Linolenoyl Ethanolamide [lu]

15108. Exchange of Dihomo-Gamma-Linolenoyl Ethanolamide (SI) (SI_EX_diholineth[lu]_[luSI])
   Dihomo-Gamma-Linolenoyl Ethanolamide [lu] => Dihomo-Gamma-Linolenoyl Ethanolamide [luSI]

15109. Exchange of Dihomo-Gamma-Linolenoyl Ethanolamide (SI) (SI_EX_diholineth[luSI]_[luLI])
   Dihomo-Gamma-Linolenoyl Ethanolamide [luSI] => Dihomo-Gamma-Linolenoyl Ethanolamide [luLI]

15110. Exchange of Dihomo-Gamma-Linolenoyl Ethanolamide (LI) (LI_EX_diholineth[luLI]_[fe])
   Dihomo-Gamma-Linolenoyl Ethanolamide [luLI] => Dihomo-Gamma-Linolenoyl Ethanolamide [fe]

15111. Exchange of Demethylated Antipyrine (GI) (GI_EX_dmantipyrine[lu]_[d])
   Demethylated antipyrine [d] => Demethylated antipyrine [lu]

15112. Exchange of Demethylated Antipyrine (SI) (SI_EX_dmantipyrine[lu]_[luSI])
   Demethylated antipyrine [lu] => Demethylated antipyrine [luSI]

15113. Exchange of Demethylated Antipyrine (SI) (SI_EX_dmantipyrine[luSI]_[luLI])
   Demethylated antipyrine [luSI] => Demethylated antipyrine [luLI]

15114. Exchange of Demethylated Antipyrine (LI) (LI_EX_dmantipyrine[luLI]_[fe])
   Demethylated antipyrine [luLI] => Demethylated antipyrine [fe]

15115. Exchange of N,N-Dimethylglycine (GI) (GI_EX_dmgly[lu]_[d])
   Dimethylglycine [d] => Dimethylglycine [lu]

15116. Exchange of N,N-Dimethylglycine (SI) (SI_EX_dmgly[lu]_[luSI])
   Dimethylglycine [lu] => Dimethylglycine [luSI]

15117. Exchange of N,N-Dimethylglycine (SI) (SI_EX_dmgly[luSI]_[luLI])
   Dimethylglycine [luSI] => Dimethylglycine [luLI]

15118. Exchange of N,N-Dimethylglycine (LI) (LI_EX_dmgly[luLI]_[fe])
   Dimethylglycine [luLI] => Dimethylglycine [fe]

15119. Exchange of 2, 6 Dimethylheptanoyl Carnitine (GI) (GI_EX_dmhptcrn[lu]_[d])
   "2,6 Dimethylheptanoyl carnitine" [d] => "2,6 Dimethylheptanoyl carnitine" [lu]

15120. Exchange of 2, 6 Dimethylheptanoyl Carnitine (SI) (SI_EX_dmhptcrn[lu]_[luSI])
   "2,6 Dimethylheptanoyl carnitine" [lu] => "2,6 Dimethylheptanoyl carnitine" [luSI]

15121. Exchange of Docosahexaenoyl Ethanolamide (GI) (GI_EX_docohxeth[lu]_[d])
   Docosahexaenoyl Ethanolamide [d] => Docosahexaenoyl Ethanolamide [lu]

15122. Exchange of Docosahexaenoyl Ethanolamide (SI) (SI_EX_docohxeth[lu]_[luSI])
   Docosahexaenoyl Ethanolamide [lu] => Docosahexaenoyl Ethanolamide [luSI]

15123. Exchange of Docosahexaenoyl Ethanolamide (SI) (SI_EX_docohxeth[luSI]_[luLI])
   Docosahexaenoyl Ethanolamide [luSI] => Docosahexaenoyl Ethanolamide [luLI]

15124. Exchange of Docosahexaenoyl Ethanolamide (LI) (LI_EX_docohxeth[luLI]_[fe])
   Docosahexaenoyl Ethanolamide [luLI] => Docosahexaenoyl Ethanolamide [fe]

15125. Exchange of Docosanedioic Acid (GI) (GI_EX_docosdiac[lu]_[d])
   Docosanedioicacid [d] => Docosanedioicacid [lu]

15126. Exchange of Docosanedioic Acid (SI) (SI_EX_docosdiac[lu]_[luSI])
   Docosanedioicacid [lu] => Docosanedioicacid [luSI]

15127. Exchange of Docosanedioic Acid (SI) (SI_EX_docosdiac[luSI]_[luLI])
   Docosanedioicacid [luSI] => Docosanedioicacid [luLI]

15128. Exchange of Docosanedioic Acid (LI) (LI_EX_docosdiac[luLI]_[fe])
   Docosanedioicacid [luLI] => Docosanedioicacid [fe]

15129. Exchange of Docosatetraenoyl Ethanolamide (22:4, Delta 7, 10, 13, 16) (GI) (GI_EX_docteteth[lu]_[d])
   "Docosatetraenoyl Ethanolamide (22:4, Delta 7, 10, 13, 16)" [d] => "Docosatetraenoyl Ethanolamide (22:4, Delta 7, 10, 13, 16)" [lu]

15130. Exchange of Docosatetraenoyl Ethanolamide (22:4, Delta 7, 10, 13, 16) (SI) (SI_EX_docteteth[lu]_[luSI])
   "Docosatetraenoyl Ethanolamide (22:4, Delta 7, 10, 13, 16)" [lu] => "Docosatetraenoyl Ethanolamide (22:4, Delta 7, 10, 13, 16)" [luSI]

15131. Exchange of Docosatetraenoyl Ethanolamide (22:4, Delta 7, 10, 13, 16) (SI) (SI_EX_docteteth[luSI]_[luLI])
   "Docosatetraenoyl Ethanolamide (22:4, Delta 7, 10, 13, 16)" [luSI] => "Docosatetraenoyl Ethanolamide (22:4, Delta 7, 10, 13, 16)" [luLI]

15132. Exchange of Docosatetraenoyl Ethanolamide (22:4, Delta 7, 10, 13, 16) (LI) (LI_EX_docteteth[luLI]_[fe])
   "Docosatetraenoyl Ethanolamide (22:4, Delta 7, 10, 13, 16)" [luLI] => "Docosatetraenoyl Ethanolamide (22:4, Delta 7, 10, 13, 16)" [fe]

15133. EX_dolichol_L[e] (GI) (GI_EX_dolichol_L[lu]_[d])
   Dolichol-20 [d] => Dolichol-20 [lu]

15134. EX_dolichol_L[e] (SI) (SI_EX_dolichol_L[lu]_[luSI])
   Dolichol-20 [lu] => Dolichol-20 [luSI]

15135. Exchange of DopamineExchange of Dopamine 3-O-SulfateExchange of Dopamine 4-O-SulfateExchange of Dopamine 4-O-GlucuronideExchange of Dopamine 3-O-Glucuronide (GI) (GI_EX_dopa[lu]_[d])
   Dopamine [d] => Dopamine [lu]

15136. Exchange of DopamineExchange of Dopamine 3-O-SulfateExchange of Dopamine 4-O-SulfateExchange of Dopamine 4-O-GlucuronideExchange of Dopamine 3-O-Glucuronide (SI) (SI_EX_dopa[lu]_[luSI])
   Dopamine [lu] => Dopamine [luSI]

15137. Exchange of DopamineExchange of Dopamine 3-O-SulfateExchange of Dopamine 4-O-SulfateExchange of Dopamine 4-O-GlucuronideExchange of Dopamine 3-O-Glucuronide (SI) (SI_EX_dopa[luSI]_[luLI])
   Dopamine [luSI] => Dopamine [luLI]

15138. Exchange of DopamineExchange of Dopamine 3-O-SulfateExchange of Dopamine 4-O-SulfateExchange of Dopamine 4-O-GlucuronideExchange of Dopamine 3-O-Glucuronide (LI) (LI_EX_dopa[luLI]_[fe])
   Dopamine [luLI] => Dopamine [fe]

15139. Exchange of Dopamine 3-O-Glucuronide (GI) (GI_EX_dopa3glcur[lu]_[d])
   Dopamine-3-O-Glucuronide [d] => Dopamine-3-O-Glucuronide [lu]

15140. Exchange of Dopamine 3-O-Glucuronide (SI) (SI_EX_dopa3glcur[lu]_[luSI])
   Dopamine-3-O-Glucuronide [lu] => Dopamine-3-O-Glucuronide [luSI]

15141. Exchange of Dopamine 3-O-Glucuronide (SI) (SI_EX_dopa3glcur[luSI]_[luLI])
   Dopamine-3-O-Glucuronide [luSI] => Dopamine-3-O-Glucuronide [luLI]

15142. Exchange of Dopamine 3-O-Glucuronide (LI) (LI_EX_dopa3glcur[luLI]_[fe])
   Dopamine-3-O-Glucuronide [luLI] => Dopamine-3-O-Glucuronide [fe]

15143. Exchange of Dopamine 4-O-Glucuronide (GI) (GI_EX_dopa4glcur[lu]_[d])
   Dopamine glucuronide [d] => Dopamine glucuronide [lu]

15144. Exchange of Dopamine 4-O-Glucuronide (SI) (SI_EX_dopa4glcur[lu]_[luSI])
   Dopamine glucuronide [lu] => Dopamine glucuronide [luSI]

15145. Exchange of Dopamine 4-O-Glucuronide (SI) (SI_EX_dopa4glcur[luSI]_[luLI])
   Dopamine glucuronide [luSI] => Dopamine glucuronide [luLI]

15146. Exchange of Dopamine 4-O-Glucuronide (LI) (LI_EX_dopa4glcur[luLI]_[fe])
   Dopamine glucuronide [luLI] => Dopamine glucuronide [fe]

15147. Exchange of Dopamine 4-O-Sulfate (GI) (GI_EX_dopa4sf[lu]_[d])
   Dopamine 4-sulfate [d] => Dopamine 4-sulfate [lu]

15148. Exchange of Dopamine 4-O-Sulfate (SI) (SI_EX_dopa4sf[lu]_[luSI])
   Dopamine 4-sulfate [lu] => Dopamine 4-sulfate [luSI]

15149. Exchange of Dopamine 4-O-Sulfate (SI) (SI_EX_dopa4sf[luSI]_[luLI])
   Dopamine 4-sulfate [luSI] => Dopamine 4-sulfate [luLI]

15150. Exchange of Dopamine 4-O-Sulfate (LI) (LI_EX_dopa4sf[luLI]_[fe])
   Dopamine 4-sulfate [luLI] => Dopamine 4-sulfate [fe]

15151. Exchange of Dopamine 3-O-Sulfate (GI) (GI_EX_dopasf[lu]_[d])
   Dopamine 3-O-sulfate [d] => Dopamine 3-O-sulfate [lu]

15152. Exchange of Dopamine 3-O-Sulfate (SI) (SI_EX_dopasf[lu]_[luSI])
   Dopamine 3-O-sulfate [lu] => Dopamine 3-O-sulfate [luSI]

15153. Exchange of Dopamine 3-O-Sulfate (SI) (SI_EX_dopasf[luSI]_[luLI])
   Dopamine 3-O-sulfate [luSI] => Dopamine 3-O-sulfate [luLI]

15154. Exchange of Dopamine 3-O-Sulfate (LI) (LI_EX_dopasf[luLI]_[fe])
   Dopamine 3-O-sulfate [luLI] => Dopamine 3-O-sulfate [fe]

15155. Exchange of Desmosterol (GI) (GI_EX_dsmsterol[lu]_[d])
   Desmosterol [d] => Desmosterol [lu]

15156. Exchange of Desmosterol (SI) (SI_EX_dsmsterol[lu]_[luSI])
   Desmosterol [lu] => Desmosterol [luSI]

15157. Exchange of Desmosterol (SI) (SI_EX_dsmsterol[luSI]_[luLI])
   Desmosterol [luSI] => Desmosterol [luLI]

15158. Exchange of Desmosterol (LI) (LI_EX_dsmsterol[luLI]_[fe])
   Desmosterol [luLI] => Desmosterol [fe]

15159. Exchange of ({[ (2R, 3S, 5R)-3-Hydroxy-5- (5-Methyl-2, 4-Dioxo-1, 2, 3, 4-Tetrahydropyrimidin-1-Yl)Oxolan-2-Yl]Methyl Phosphonato}Oxy)Phosphonate (GI) (GI_EX_dtdp[lu]_[d])
   dTDP [d] => dTDP [lu]

15160. Exchange of ({[ (2R, 3S, 5R)-3-Hydroxy-5- (5-Methyl-2, 4-Dioxo-1, 2, 3, 4-Tetrahydropyrimidin-1-Yl)Oxolan-2-Yl]Methyl Phosphonato}Oxy)Phosphonate (SI) (SI_EX_dtdp[lu]_[luSI])
   dTDP [lu] => dTDP [luSI]

15161. Exchange of ({[ (2R, 3S, 5R)-3-Hydroxy-5- (5-Methyl-2, 4-Dioxo-1, 2, 3, 4-Tetrahydropyrimidin-1-Yl)Oxolan-2-Yl]Methyl Phosphonato}Oxy)Phosphonate (SI) (SI_EX_dtdp[luSI]_[luLI])
   dTDP [luSI] => dTDP [luLI]

15162. Exchange of ({[ (2R, 3S, 5R)-3-Hydroxy-5- (5-Methyl-2, 4-Dioxo-1, 2, 3, 4-Tetrahydropyrimidin-1-Yl)Oxolan-2-Yl]Methyl Phosphonato}Oxy)Phosphonate (LI) (LI_EX_dtdp[luLI]_[fe])
   dTDP [luLI] => dTDP [fe]

15163. Exchange of Deoxyuridine (GI) (GI_EX_duri[lu]_[d])
   Deoxyuridine [d] => Deoxyuridine [lu]

15164. Exchange of Deoxyuridine (SI) (SI_EX_duri[lu]_[luSI])
   Deoxyuridine [lu] => Deoxyuridine [luSI]

15165. Exchange of Deoxyuridine (SI) (SI_EX_duri[luSI]_[luLI])
   Deoxyuridine [luSI] => Deoxyuridine [luLI]

15166. Exchange of Deoxyuridine (LI) (LI_EX_duri[luLI]_[fe])
   Deoxyuridine [luLI] => Deoxyuridine [fe]

15167. Exchange of 16Alpha-Hydroxydehydroepiandrosterone (GI) (GI_EX_eandrstrn[lu]_[d])
   16a-Hydroxydehydroisoandrosterone [d] => 16a-Hydroxydehydroisoandrosterone [lu]

15168. Exchange of 16Alpha-Hydroxydehydroepiandrosterone (SI) (SI_EX_eandrstrn[lu]_[luSI])
   16a-Hydroxydehydroisoandrosterone [lu] => 16a-Hydroxydehydroisoandrosterone [luSI]

15169. Exchange of 16Alpha-Hydroxydehydroepiandrosterone (SI) (SI_EX_eandrstrn[luSI]_[luLI])
   16a-Hydroxydehydroisoandrosterone [luSI] => 16a-Hydroxydehydroisoandrosterone [luLI]

15170. Exchange of 16Alpha-Hydroxydehydroepiandrosterone (LI) (LI_EX_eandrstrn[luLI]_[fe])
   16a-Hydroxydehydroisoandrosterone [luLI] => 16a-Hydroxydehydroisoandrosterone [fe]

15171. Exchange of Hydroxylated Ebastine (GI) (GI_EX_ebastineoh[lu]_[d])
   Hydroxylated Ebastine [d] => Hydroxylated Ebastine [lu]

15172. Exchange of Hydroxylated Ebastine (SI) (SI_EX_ebastineoh[lu]_[luSI])
   Hydroxylated Ebastine [lu] => Hydroxylated Ebastine [luSI]

15173. Exchange of Hydroxylated Ebastine (SI) (SI_EX_ebastineoh[luSI]_[luLI])
   Hydroxylated Ebastine [luSI] => Hydroxylated Ebastine [luLI]

15174. Exchange of Hydroxylated Ebastine (LI) (LI_EX_ebastineoh[luLI]_[fe])
   Hydroxylated Ebastine [luLI] => Hydroxylated Ebastine [fe]

15175. Exchange of Succinic Semialdehyde (GI) (GI_EX_egme[lu]_[d])
   Ecgonine methyl ester [d] => Ecgonine methyl ester [lu]

15176. Exchange of Succinic Semialdehyde (SI) (SI_EX_egme[lu]_[luSI])
   Ecgonine methyl ester [lu] => Ecgonine methyl ester [luSI]

15177. Exchange of Succinic Semialdehyde (SI) (SI_EX_egme[luSI]_[luLI])
   Ecgonine methyl ester [luSI] => Ecgonine methyl ester [luLI]

15178. Exchange of Succinic Semialdehyde (LI) (LI_EX_egme[luLI]_[fe])
   Ecgonine methyl ester [luLI] => Ecgonine methyl ester [fe]

15179. Exchange of Trans, Cis, Cis-2, 11, 14-Eicosatrienoic Acid (GI) (GI_EX_eic21114tr[lu]_[d])
   "Trans,Cis,Cis-2,11,14-Eicosatrienoic Acid" [d] => "Trans,Cis,Cis-2,11,14-Eicosatrienoic Acid" [lu]

15180. Exchange of Trans, Cis, Cis-2, 11, 14-Eicosatrienoic Acid (SI) (SI_EX_eic21114tr[lu]_[luSI])
   "Trans,Cis,Cis-2,11,14-Eicosatrienoic Acid" [lu] => "Trans,Cis,Cis-2,11,14-Eicosatrienoic Acid" [luSI]

15181. Exchange of Trans, Cis, Cis-2, 11, 14-Eicosatrienoic Acid (SI) (SI_EX_eic21114tr[luSI]_[luLI])
   "Trans,Cis,Cis-2,11,14-Eicosatrienoic Acid" [luSI] => "Trans,Cis,Cis-2,11,14-Eicosatrienoic Acid" [luLI]

15182. Exchange of Trans, Cis, Cis-2, 11, 14-Eicosatrienoic Acid (LI) (LI_EX_eic21114tr[luLI]_[fe])
   "Trans,Cis,Cis-2,11,14-Eicosatrienoic Acid" [luLI] => "Trans,Cis,Cis-2,11,14-Eicosatrienoic Acid" [fe]

15183. Exchange of Elaidic AcidExchange of Elaidic Carnitine (GI) (GI_EX_elaid[lu]_[d])
   Elaidic acid [d] => Elaidic acid [lu]

15184. Exchange of Elaidic AcidExchange of Elaidic Carnitine (SI) (SI_EX_elaid[lu]_[luSI])
   Elaidic acid [lu] => Elaidic acid [luSI]

15185. Exchange of Elaidic AcidExchange of Elaidic Carnitine (SI) (SI_EX_elaid[luSI]_[luLI])
   Elaidic acid [luSI] => Elaidic acid [luLI]

15186. Exchange of Elaidic AcidExchange of Elaidic Carnitine (LI) (LI_EX_elaid[luLI]_[fe])
   Elaidic acid [luLI] => Elaidic acid [fe]

15187. Exchange of 16-Glucuronide-EstriolExchange of Estriol (GI) (GI_EX_estriol[lu]_[d])
   Estriol [d] => Estriol [lu]

15188. Exchange of 16-Glucuronide-EstriolExchange of Estriol (SI) (SI_EX_estriol[lu]_[luSI])
   Estriol [lu] => Estriol [luSI]

15189. Exchange of 16-Glucuronide-Estriol (GI) (GI_EX_estriolglc[lu]_[d])
   Estriol-16-Glucuronide [d] => Estriol-16-Glucuronide [lu]

15190. Exchange of 16-Glucuronide-Estriol (SI) (SI_EX_estriolglc[lu]_[luSI])
   Estriol-16-Glucuronide [lu] => Estriol-16-Glucuronide [luSI]

15191. Exchange of 16-Glucuronide-Estriol (SI) (SI_EX_estriolglc[luSI]_[luLI])
   Estriol-16-Glucuronide [luSI] => Estriol-16-Glucuronide [luLI]

15192. Exchange of 16-Glucuronide-Estriol (LI) (LI_EX_estriolglc[luLI]_[fe])
   Estriol-16-Glucuronide [luLI] => Estriol-16-Glucuronide [fe]

15193. Exchange of Estrone GlucuronideExchange of Estrone 3-SulfateExchange of Estrone (GI) (GI_EX_estrone[lu]_[d])
   Estrone [d] => Estrone [lu]

15194. Exchange of Estrone GlucuronideExchange of Estrone 3-SulfateExchange of Estrone (SI) (SI_EX_estrone[lu]_[luSI])
   Estrone [lu] => Estrone [luSI]

15195. Exchange of Estrone GlucuronideExchange of Estrone 3-SulfateExchange of Estrone (SI) (SI_EX_estrone[luSI]_[luLI])
   Estrone [luSI] => Estrone [luLI]

15196. Exchange of Estrone GlucuronideExchange of Estrone 3-SulfateExchange of Estrone (LI) (LI_EX_estrone[luLI]_[fe])
   Estrone [luLI] => Estrone [fe]

15197. Exchange of Estrone Glucuronide (GI) (GI_EX_estroneglc[lu]_[d])
   Estrone glucuronide [d] => Estrone glucuronide [lu]

15198. Exchange of Estrone Glucuronide (SI) (SI_EX_estroneglc[lu]_[luSI])
   Estrone glucuronide [lu] => Estrone glucuronide [luSI]

15199. Exchange of Ethanolamine PhosphateExchange of Ethanolamine (GI) (GI_EX_etha[lu]_[d])
   Ethanolamine [d] => Ethanolamine [lu]

15200. Exchange of Ethanolamine PhosphateExchange of Ethanolamine (SI) (SI_EX_etha[lu]_[luSI])
   Ethanolamine [lu] => Ethanolamine [luSI]

15201. Exchange of Ethanolamine PhosphateExchange of Ethanolamine (SI) (SI_EX_etha[luSI]_[luLI])
   Ethanolamine [luSI] => Ethanolamine [luLI]

15202. Exchange of Ethanolamine PhosphateExchange of Ethanolamine (LI) (LI_EX_etha[luLI]_[fe])
   Ethanolamine [luLI] => Ethanolamine [fe]

15203. Exchange of Ethanolamine Phosphate (GI) (GI_EX_ethamp[lu]_[d])
   O-Phosphoethanolamine [d] => O-Phosphoethanolamine [lu]

15204. Exchange of Ethanolamine Phosphate (SI) (SI_EX_ethamp[lu]_[luSI])
   O-Phosphoethanolamine [lu] => O-Phosphoethanolamine [luSI]

15205. Exchange of Ethanolamine Phosphate (SI) (SI_EX_ethamp[luSI]_[luLI])
   O-Phosphoethanolamine [luSI] => O-Phosphoethanolamine [luLI]

15206. Exchange of Ethanolamine Phosphate (LI) (LI_EX_ethamp[luLI]_[fe])
   O-Phosphoethanolamine [luLI] => O-Phosphoethanolamine [fe]

15207. Exchange of Ethylmalonic Acid (GI) (GI_EX_ethmalac[lu]_[d])
   Ethylmalonic Acid [d] => Ethylmalonic Acid [lu]

15208. Exchange of Ethylmalonic Acid (SI) (SI_EX_ethmalac[lu]_[luSI])
   Ethylmalonic Acid [lu] => Ethylmalonic Acid [luSI]

15209. Exchange of Ethylmalonic Acid (SI) (SI_EX_ethmalac[luSI]_[luLI])
   Ethylmalonic Acid [luSI] => Ethylmalonic Acid [luLI]

15210. Exchange of Ethylmalonic Acid (LI) (LI_EX_ethmalac[luLI]_[fe])
   Ethylmalonic Acid [luLI] => Ethylmalonic Acid [fe]

15211. Exchange of F1Alpha (Mucin O-Glycan) (GI) (GI_EX_f1a[lu]_[d])
   F1Alpha [d] => F1Alpha [lu]

15212. Exchange of F1Alpha (Mucin O-Glycan) (SI) (SI_EX_f1a[lu]_[luSI])
   F1Alpha [lu] => F1Alpha [luSI]

15213. Exchange of Iron (Fe3+) (GI) (GI_EX_fe3[lu]_[d])
   Fe3+ [d] => Fe3+ [lu]

15214. Exchange of Iron (Fe3+) (SI) (SI_EX_fe3[lu]_[luSI])
   Fe3+ [lu] => Fe3+ [luSI]

15215. Exchange of FMN (GI) (GI_EX_fmn[lu]_[d])
   Flavin Mononucleotide [d] => Flavin Mononucleotide [lu]

15216. Exchange of FMN (SI) (SI_EX_fmn[lu]_[luSI])
   Flavin Mononucleotide [lu] => Flavin Mononucleotide [luSI]

15217. Exchange of FMN (SI) (SI_EX_fmn[luSI]_[luLI])
   Flavin Mononucleotide [luSI] => Flavin Mononucleotide [luLI]

15218. Exchange of FMN (LI) (LI_EX_fmn[luLI]_[fe])
   Flavin Mononucleotide [luLI] => Flavin Mononucleotide [fe]

15219. Exchange of N-Formimidoyl-L-GlutamateExchange of Formate (GI) (GI_EX_for[lu]_[d])
   Formic acid [d] => Formic acid [lu]

15220. Exchange of N-Formimidoyl-L-GlutamateExchange of Formate (SI) (SI_EX_for[lu]_[luSI])
   Formic acid [lu] => Formic acid [luSI]

15221. Exchange of N-Formimidoyl-L-Glutamate (GI) (GI_EX_forglu[lu]_[d])
   Formiminoglutamic acid [d] => Formiminoglutamic acid [lu]

15222. Exchange of N-Formimidoyl-L-Glutamate (SI) (SI_EX_forglu[lu]_[luSI])
   Formiminoglutamic acid [lu] => Formiminoglutamic acid [luSI]

15223. Exchange of Fumarate (GI) (GI_EX_fum[lu]_[d])
   Fumaric acid [d] => Fumaric acid [lu]

15224. Exchange of Fumarate (SI) (SI_EX_fum[lu]_[luSI])
   Fumaric acid [lu] => Fumaric acid [luSI]

15225. Exchange of Fumarate (SI) (SI_EX_fum[luSI]_[luLI])
   Fumaric acid [luSI] => Fumaric acid [luLI]

15226. Exchange of Fumarate (LI) (LI_EX_fum[luLI]_[fe])
   Fumaric acid [luLI] => Fumaric acid [fe]

15227. Exchange of Alpha-D-Glucose 1-Phosphate (GI) (GI_EX_g1p[lu]_[d])
   Glucose 1-phosphate [d] => Glucose 1-phosphate [lu]

15228. Exchange of Alpha-D-Glucose 1-Phosphate (SI) (SI_EX_g1p[lu]_[luSI])
   Glucose 1-phosphate [lu] => Glucose 1-phosphate [luSI]

15229. Exchange of Alpha-D-Glucose 1-Phosphate (SI) (SI_EX_g1p[luSI]_[luLI])
   Glucose 1-phosphate [luSI] => Glucose 1-phosphate [luLI]

15230. Exchange of Alpha-D-Glucose 1-Phosphate (LI) (LI_EX_g1p[luLI]_[fe])
   Glucose 1-phosphate [luLI] => Glucose 1-phosphate [fe]

15231. Exchange of Glycerophosphocholine (GI) (GI_EX_g3pc[lu]_[d])
   Glycerophosphocholine [d] => Glycerophosphocholine [lu]

15232. Exchange of Glycerophosphocholine (SI) (SI_EX_g3pc[lu]_[luSI])
   Glycerophosphocholine [lu] => Glycerophosphocholine [luSI]

15233. Exchange of Glycerophosphocholine (SI) (SI_EX_g3pc[luSI]_[luLI])
   Glycerophosphocholine [luSI] => Glycerophosphocholine [luLI]

15234. Exchange of Glycerophosphocholine (LI) (LI_EX_g3pc[luLI]_[fe])
   Glycerophosphocholine [luLI] => Glycerophosphocholine [fe]

15235. Exchange of Galactosamine (GI) (GI_EX_galam[lu]_[d])
   D-Galactosamine [d] => D-Galactosamine [lu]

15236. Exchange of Galactosamine (SI) (SI_EX_galam[lu]_[luSI])
   D-Galactosamine [lu] => D-Galactosamine [luSI]

15237. Exchange of Galactosamine (SI) (SI_EX_galam[luSI]_[luLI])
   D-Galactosamine [luSI] => D-Galactosamine [luLI]

15238. Exchange of Galactosamine (LI) (LI_EX_galam[luLI]_[fe])
   D-Galactosamine [luLI] => D-Galactosamine [fe]

15239. EX_gca3s(e) (GI) (GI_EX_gca3s[lu]_[d])
   Glycocholic acid 3-sulfate [d] => Glycocholic acid 3-sulfate [lu]

15240. EX_gca3s(e) (SI) (SI_EX_gca3s[lu]_[luSI])
   Glycocholic acid 3-sulfate [lu] => Glycocholic acid 3-sulfate [luSI]

15241. EX_gca3s(e) (SI) (SI_EX_gca3s[luSI]_[luLI])
   Glycocholic acid 3-sulfate [luSI] => Glycocholic acid 3-sulfate [luLI]

15242. EX_gca3s(e) (LI) (LI_EX_gca3s[luLI]_[fe])
   Glycocholic acid 3-sulfate [luLI] => Glycocholic acid 3-sulfate [fe]

15243. EX_gcdca3s(e) (GI) (GI_EX_gcdca3s[lu]_[d])
   Glycochenodeoxycholic acid 3-sulfate [d] => Glycochenodeoxycholic acid 3-sulfate [lu]

15244. EX_gcdca3s(e) (SI) (SI_EX_gcdca3s[lu]_[luSI])
   Glycochenodeoxycholic acid 3-sulfate [lu] => Glycochenodeoxycholic acid 3-sulfate [luSI]

15245. EX_gcdca3s(e) (SI) (SI_EX_gcdca3s[luSI]_[luLI])
   Glycochenodeoxycholic acid 3-sulfate [luSI] => Glycochenodeoxycholic acid 3-sulfate [luLI]

15246. EX_gcdca3s(e) (LI) (LI_EX_gcdca3s[luLI]_[fe])
   Glycochenodeoxycholic acid 3-sulfate [luLI] => Glycochenodeoxycholic acid 3-sulfate [fe]

15247. EX_gdca3s(e) (GI) (GI_EX_gdca3s[lu]_[d])
   Glycodeoxycholic acid 3-sulfate [d] => Glycodeoxycholic acid 3-sulfate [lu]

15248. EX_gdca3s(e) (SI) (SI_EX_gdca3s[lu]_[luSI])
   Glycodeoxycholic acid 3-sulfate [lu] => Glycodeoxycholic acid 3-sulfate [luSI]

15249. EX_gdca3s(e) (SI) (SI_EX_gdca3s[luSI]_[luLI])
   Glycodeoxycholic acid 3-sulfate [luSI] => Glycodeoxycholic acid 3-sulfate [luLI]

15250. EX_gdca3s(e) (LI) (LI_EX_gdca3s[luLI]_[fe])
   Glycodeoxycholic acid 3-sulfate [luLI] => Glycodeoxycholic acid 3-sulfate [fe]

15251. Exchange of D-Glucose (GI) (GI_EX_glc_D[lu]_[d])
   D-Glucose [d] => D-Glucose [lu]

15252. Exchange of D-Glucose (SI) (SI_EX_glc_D[lu]_[luSI])
   D-Glucose [lu] => D-Glucose [luSI]

15253. Exchange of Beta Glucan-Glycocholate Complex (GI) (GI_EX_glgchlo[lu]_[d])
   Beta Glucan-Glycocholate Complex [d] => Beta Glucan-Glycocholate Complex [lu]

15254. Exchange of Beta Glucan-Glycocholate Complex (SI) (SI_EX_glgchlo[lu]_[luSI])
   Beta Glucan-Glycocholate Complex [lu] => Beta Glucan-Glycocholate Complex [luSI]

15255. Exchange of Beta Glucan-Glycocholate Complex (SI) (SI_EX_glgchlo[luSI]_[luLI])
   Beta Glucan-Glycocholate Complex [luSI] => Beta Glucan-Glycocholate Complex [luLI]

15256. Exchange of Beta Glucan-Glycocholate Complex (LI) (LI_EX_glgchlo[luLI]_[fe])
   Beta Glucan-Glycocholate Complex [luLI] => Beta Glucan-Glycocholate Complex [fe]

15257. Exchange of Beta Glucan-Taurocholic Acid Complex (GI) (GI_EX_gltcho[lu]_[d])
   Beta Glucan-Taurocholic Acid Complex [d] => Beta Glucan-Taurocholic Acid Complex [lu]

15258. Exchange of Beta Glucan-Taurocholic Acid Complex (SI) (SI_EX_gltcho[lu]_[luSI])
   Beta Glucan-Taurocholic Acid Complex [lu] => Beta Glucan-Taurocholic Acid Complex [luSI]

15259. Exchange of Beta Glucan-Taurocholic Acid Complex (SI) (SI_EX_gltcho[luSI]_[luLI])
   Beta Glucan-Taurocholic Acid Complex [luSI] => Beta Glucan-Taurocholic Acid Complex [luLI]

15260. Exchange of Beta Glucan-Taurocholic Acid Complex (LI) (LI_EX_gltcho[luLI]_[fe])
   Beta Glucan-Taurocholic Acid Complex [luLI] => Beta Glucan-Taurocholic Acid Complex [fe]

15261. Exchange of Beta Glucan-Taurodeoxycholic Acid Complex (GI) (GI_EX_gltdechol[lu]_[d])
   Beta Glucan-Taurodeoxycholic Acid Complex [d] => Beta Glucan-Taurodeoxycholic Acid Complex [lu]

15262. Exchange of Beta Glucan-Taurodeoxycholic Acid Complex (SI) (SI_EX_gltdechol[lu]_[luSI])
   Beta Glucan-Taurodeoxycholic Acid Complex [lu] => Beta Glucan-Taurodeoxycholic Acid Complex [luSI]

15263. Exchange of Beta Glucan-Taurodeoxycholic Acid Complex (SI) (SI_EX_gltdechol[luSI]_[luLI])
   Beta Glucan-Taurodeoxycholic Acid Complex [luSI] => Beta Glucan-Taurodeoxycholic Acid Complex [luLI]

15264. Exchange of Beta Glucan-Taurodeoxycholic Acid Complex (LI) (LI_EX_gltdechol[luLI]_[fe])
   Beta Glucan-Taurodeoxycholic Acid Complex [luLI] => Beta Glucan-Taurodeoxycholic Acid Complex [fe]

15265. Exchange of 5-L-Glutamyl-L-Alanine (GI) (GI_EX_gluala[lu]_[d])
   gamma-Glutamylalanine [d] => gamma-Glutamylalanine [lu]

15266. Exchange of 5-L-Glutamyl-L-Alanine (SI) (SI_EX_gluala[lu]_[luSI])
   gamma-Glutamylalanine [lu] => gamma-Glutamylalanine [luSI]

15267. Exchange of 5-L-Glutamyl-L-Alanine (SI) (SI_EX_gluala[luSI]_[luLI])
   gamma-Glutamylalanine [luSI] => gamma-Glutamylalanine [luLI]

15268. Exchange of 5-L-Glutamyl-L-Alanine (LI) (LI_EX_gluala[luLI]_[fe])
   gamma-Glutamylalanine [luLI] => gamma-Glutamylalanine [fe]

15269. Exchange of Gamma-L-Glutamyl-L-Cysteine (GI) (GI_EX_glucys[lu]_[d])
   gamma-Glutamylcysteine [d] => gamma-Glutamylcysteine [lu]

15270. Exchange of Gamma-L-Glutamyl-L-Cysteine (SI) (SI_EX_glucys[lu]_[luSI])
   gamma-Glutamylcysteine [lu] => gamma-Glutamylcysteine [luSI]

15271. Exchange of Gamma-L-Glutamyl-L-Cysteine (SI) (SI_EX_glucys[luSI]_[luLI])
   gamma-Glutamylcysteine [luSI] => gamma-Glutamylcysteine [luLI]

15272. Exchange of Gamma-L-Glutamyl-L-Cysteine (LI) (LI_EX_glucys[luLI]_[fe])
   gamma-Glutamylcysteine [luLI] => gamma-Glutamylcysteine [fe]

15273. Exchange of Glutaconate (GI) (GI_EX_glutcon[lu]_[d])
   Glutaconate [d] => Glutaconate [lu]

15274. Exchange of Glutaconate (SI) (SI_EX_glutcon[lu]_[luSI])
   Glutaconate [lu] => Glutaconate [luSI]

15275. Exchange of Glutaconate (SI) (SI_EX_glutcon[luSI]_[luLI])
   Glutaconate [luSI] => Glutaconate [luLI]

15276. Exchange of Glutaconate (LI) (LI_EX_glutcon[luLI]_[fe])
   Glutaconate [luLI] => Glutaconate [fe]

15277. Exchange of Glyoxylate (GI) (GI_EX_glx[lu]_[d])
   Glyoxylic acid [d] => Glyoxylic acid [lu]

15278. Exchange of Glyoxylate (SI) (SI_EX_glx[lu]_[luSI])
   Glyoxylic acid [lu] => Glyoxylic acid [luSI]

15279. Exchange of Glyoxylate (SI) (SI_EX_glx[luSI]_[luLI])
   Glyoxylic acid [luSI] => Glyoxylic acid [luLI]

15280. Exchange of Glyoxylate (LI) (LI_EX_glx[luLI]_[fe])
   Glyoxylic acid [luLI] => Glyoxylic acid [fe]

15281. Exchange of Glycerol-2-Phosphate (GI) (GI_EX_glyc2p[lu]_[d])
   Glycerol 2-Phosphate [d] => Glycerol 2-Phosphate [lu]

15282. Exchange of Glycerol-2-Phosphate (SI) (SI_EX_glyc2p[lu]_[luSI])
   Glycerol 2-Phosphate [lu] => Glycerol 2-Phosphate [luSI]

15283. Exchange of Glycerol-2-Phosphate (SI) (SI_EX_glyc2p[luSI]_[luLI])
   Glycerol 2-Phosphate [luSI] => Glycerol 2-Phosphate [luLI]

15284. Exchange of Glycerol-2-Phosphate (LI) (LI_EX_glyc2p[luLI]_[fe])
   Glycerol 2-Phosphate [luLI] => Glycerol 2-Phosphate [fe]

15285. Exchange of Glycerophosphoric Acid (GI) (GI_EX_glyc3p[lu]_[d])
   Glycerol 3-phosphate [d] => Glycerol 3-phosphate [lu]

15286. Exchange of Glycerophosphoric Acid (SI) (SI_EX_glyc3p[lu]_[luSI])
   Glycerol 3-phosphate [lu] => Glycerol 3-phosphate [luSI]

15287. Exchange of Glycerophosphoric Acid (SI) (SI_EX_glyc3p[luSI]_[luLI])
   Glycerol 3-phosphate [luSI] => Glycerol 3-phosphate [luLI]

15288. Exchange of Glycerophosphoric Acid (LI) (LI_EX_glyc3p[luLI]_[fe])
   Glycerol 3-phosphate [luLI] => Glycerol 3-phosphate [fe]

15289. Exchange of (S)-Glycerate (GI) (GI_EX_glyc_S[lu]_[d])
   L-Glyceric acid [d] => L-Glyceric acid [lu]

15290. Exchange of (S)-Glycerate (SI) (SI_EX_glyc_S[lu]_[luSI])
   L-Glyceric acid [lu] => L-Glyceric acid [luSI]

15291. Exchange of (S)-Glycerate (SI) (SI_EX_glyc_S[luSI]_[luLI])
   L-Glyceric acid [luSI] => L-Glyceric acid [luLI]

15292. Exchange of (S)-Glycerate (LI) (LI_EX_glyc_S[luLI]_[fe])
   L-Glyceric acid [luLI] => L-Glyceric acid [fe]

15293. Exchange of GMP (GI) (GI_EX_gmp[lu]_[d])
   Guanosine monophosphate [d] => Guanosine monophosphate [lu]

15294. Exchange of GMP (SI) (SI_EX_gmp[lu]_[luSI])
   Guanosine monophosphate [lu] => Guanosine monophosphate [luSI]

15295. Exchange of GMP (SI) (SI_EX_gmp[luSI]_[luLI])
   Guanosine monophosphate [luSI] => Guanosine monophosphate [luLI]

15296. Exchange of GMP (LI) (LI_EX_gmp[luLI]_[fe])
   Guanosine monophosphate [luLI] => Guanosine monophosphate [fe]

15297. Exchange of Guanidinoacetic Acid (GI) (GI_EX_gudac[lu]_[d])
   Guanidoacetic acid [d] => Guanidoacetic acid [lu]

15298. Exchange of Guanidinoacetic Acid (SI) (SI_EX_gudac[lu]_[luSI])
   Guanidoacetic acid [lu] => Guanidoacetic acid [luSI]

15299. Exchange of Guanidinoacetic Acid (SI) (SI_EX_gudac[luSI]_[luLI])
   Guanidoacetic acid [luSI] => Guanidoacetic acid [luLI]

15300. Exchange of Guanidinoacetic Acid (LI) (LI_EX_gudac[luLI]_[fe])
   Guanidoacetic acid [luLI] => Guanidoacetic acid [fe]

15301. EX_gudca3s(e) (GI) (GI_EX_gudca3s[lu]_[d])
   Glycoursodeoxycholic acid 3-sulfate [d] => Glycoursodeoxycholic acid 3-sulfate [lu]

15302. EX_gudca3s(e) (SI) (SI_EX_gudca3s[lu]_[luSI])
   Glycoursodeoxycholic acid 3-sulfate [lu] => Glycoursodeoxycholic acid 3-sulfate [luSI]

15303. EX_gudca3s(e) (SI) (SI_EX_gudca3s[luSI]_[luLI])
   Glycoursodeoxycholic acid 3-sulfate [luSI] => Glycoursodeoxycholic acid 3-sulfate [luLI]

15304. EX_gudca3s(e) (LI) (LI_EX_gudca3s[luLI]_[fe])
   Glycoursodeoxycholic acid 3-sulfate [luLI] => Glycoursodeoxycholic acid 3-sulfate [fe]

15305. Exchange of Guar Gum-Deoxyxholic Acid Complex (GI) (GI_EX_gumdchac[lu]_[d])
   Guar Gum-Deoxyxholic Acid Complex [d] => Guar Gum-Deoxyxholic Acid Complex [lu]

15306. Exchange of Guar Gum-Deoxyxholic Acid Complex (SI) (SI_EX_gumdchac[lu]_[luSI])
   Guar Gum-Deoxyxholic Acid Complex [lu] => Guar Gum-Deoxyxholic Acid Complex [luSI]

15307. Exchange of Guar Gum-Deoxyxholic Acid Complex (SI) (SI_EX_gumdchac[luSI]_[luLI])
   Guar Gum-Deoxyxholic Acid Complex [luSI] => Guar Gum-Deoxyxholic Acid Complex [luLI]

15308. Exchange of Guar Gum-Deoxyxholic Acid Complex (LI) (LI_EX_gumdchac[luLI]_[fe])
   Guar Gum-Deoxyxholic Acid Complex [luLI] => Guar Gum-Deoxyxholic Acid Complex [fe]

15309. Exchange of Guar Gum-Glycocholate Complex (GI) (GI_EX_gumgchol[lu]_[d])
   Guar Gum-Glycocholate Complex [d] => Guar Gum-Glycocholate Complex [lu]

15310. Exchange of Guar Gum-Glycocholate Complex (SI) (SI_EX_gumgchol[lu]_[luSI])
   Guar Gum-Glycocholate Complex [lu] => Guar Gum-Glycocholate Complex [luSI]

15311. Exchange of Guar Gum-Glycocholate Complex (SI) (SI_EX_gumgchol[luSI]_[luLI])
   Guar Gum-Glycocholate Complex [luSI] => Guar Gum-Glycocholate Complex [luLI]

15312. Exchange of Guar Gum-Glycocholate Complex (LI) (LI_EX_gumgchol[luLI]_[fe])
   Guar Gum-Glycocholate Complex [luLI] => Guar Gum-Glycocholate Complex [fe]

15313. Exchange of Guar Gum-Taurocholic Acid Complex (GI) (GI_EX_gumtchol[lu]_[d])
   Guar Gum-Taurocholic Acid Complex [d] => Guar Gum-Taurocholic Acid Complex [lu]

15314. Exchange of Guar Gum-Taurocholic Acid Complex (SI) (SI_EX_gumtchol[lu]_[luSI])
   Guar Gum-Taurocholic Acid Complex [lu] => Guar Gum-Taurocholic Acid Complex [luSI]

15315. Exchange of Guar Gum-Taurocholic Acid Complex (SI) (SI_EX_gumtchol[luSI]_[luLI])
   Guar Gum-Taurocholic Acid Complex [luSI] => Guar Gum-Taurocholic Acid Complex [luLI]

15316. Exchange of Guar Gum-Taurocholic Acid Complex (LI) (LI_EX_gumtchol[luLI]_[fe])
   Guar Gum-Taurocholic Acid Complex [luLI] => Guar Gum-Taurocholic Acid Complex [fe]

15317. Exchange of Hydrogen Peroxide (GI) (GI_EX_h2o2[lu]_[d])
   Hydrogen peroxide [d] => Hydrogen peroxide [lu]

15318. Exchange (GI) (GI_EX_hLkynr[lu]_[d])
   Hydroxykynurenine [d] => Hydroxykynurenine [lu]

15319. Exchange (SI) (SI_EX_hLkynr[lu]_[luSI])
   Hydroxykynurenine [lu] => Hydroxykynurenine [luSI]

15320. Exchange (SI) (SI_EX_hLkynr[luSI]_[luLI])
   Hydroxykynurenine [luSI] => Hydroxykynurenine [luLI]

15321. Exchange (LI) (LI_EX_hLkynr[luLI]_[fe])
   Hydroxykynurenine [luLI] => Hydroxykynurenine [fe]

15322. EX_hca24g(e) (GI) (GI_EX_hca24g[lu]_[d])
   "Hyocholic acid-24glucuronide, HCA-24G" [d] => "Hyocholic acid-24glucuronide, HCA-24G" [lu]

15323. EX_hca24g(e) (SI) (SI_EX_hca24g[lu]_[luSI])
   "Hyocholic acid-24glucuronide, HCA-24G" [lu] => "Hyocholic acid-24glucuronide, HCA-24G" [luSI]

15324. EX_hca24g(e) (SI) (SI_EX_hca24g[luSI]_[luLI])
   "Hyocholic acid-24glucuronide, HCA-24G" [luSI] => "Hyocholic acid-24glucuronide, HCA-24G" [luLI]

15325. EX_hca24g(e) (LI) (LI_EX_hca24g[luLI]_[fe])
   "Hyocholic acid-24glucuronide, HCA-24G" [luLI] => "Hyocholic acid-24glucuronide, HCA-24G" [fe]

15326. EX_hca6g(e) (GI) (GI_EX_hca6g[lu]_[d])
   "Hyocholic acid-6glucuronide, HCA-6G" [d] => "Hyocholic acid-6glucuronide, HCA-6G" [lu]

15327. EX_hca6g(e) (SI) (SI_EX_hca6g[lu]_[luSI])
   "Hyocholic acid-6glucuronide, HCA-6G" [lu] => "Hyocholic acid-6glucuronide, HCA-6G" [luSI]

15328. EX_hca6g(e) (SI) (SI_EX_hca6g[luSI]_[luLI])
   "Hyocholic acid-6glucuronide, HCA-6G" [luSI] => "Hyocholic acid-6glucuronide, HCA-6G" [luLI]

15329. EX_hca6g(e) (LI) (LI_EX_hca6g[luLI]_[fe])
   "Hyocholic acid-6glucuronide, HCA-6G" [luLI] => "Hyocholic acid-6glucuronide, HCA-6G" [fe]

15330. Exchange of L-Homocysteine (GI) (GI_EX_hcys_L[lu]_[d])
   Homocysteine [d] => Homocysteine [lu]

15331. Exchange of L-Homocysteine (SI) (SI_EX_hcys_L[lu]_[luSI])
   Homocysteine [lu] => Homocysteine [luSI]

15332. Exchange of L-Homocysteine (SI) (SI_EX_hcys_L[luSI]_[luLI])
   Homocysteine [luSI] => Homocysteine [luLI]

15333. Exchange of L-Homocysteine (LI) (LI_EX_hcys_L[luLI]_[fe])
   Homocysteine [luLI] => Homocysteine [fe]

15334. Exchange of Palmitoleoyl-Carnitine (GI) (GI_EX_hdcecrn[lu]_[d])
   Palmitoleoyl-Carnitine [d] => Palmitoleoyl-Carnitine [lu]

15335. Exchange of Palmitoleoyl-Carnitine (SI) (SI_EX_hdcecrn[lu]_[luSI])
   Palmitoleoyl-Carnitine [lu] => Palmitoleoyl-Carnitine [luSI]

15336. Exchange of Palmitoleoyl-Carnitine (SI) (SI_EX_hdcecrn[luSI]_[luLI])
   Palmitoleoyl-Carnitine [luSI] => Palmitoleoyl-Carnitine [luLI]

15337. Exchange of Palmitoleoyl-Carnitine (LI) (LI_EX_hdcecrn[luLI]_[fe])
   Palmitoleoyl-Carnitine [luLI] => Palmitoleoyl-Carnitine [fe]

15338. Exchange of Heptadecanoyl Thanolamide (C17:0) (GI) (GI_EX_hepdeceth[lu]_[d])
   Heptadecanoyl Thanolamide (C17:0) [d] => Heptadecanoyl Thanolamide (C17:0) [lu]

15339. Exchange of Heptadecanoyl Thanolamide (C17:0) (SI) (SI_EX_hepdeceth[lu]_[luSI])
   Heptadecanoyl Thanolamide (C17:0) [lu] => Heptadecanoyl Thanolamide (C17:0) [luSI]

15340. Exchange of Heptadecanoyl Thanolamide (C17:0) (SI) (SI_EX_hepdeceth[luSI]_[luLI])
   Heptadecanoyl Thanolamide (C17:0) [luSI] => Heptadecanoyl Thanolamide (C17:0) [luLI]

15341. Exchange of Heptadecanoyl Thanolamide (C17:0) (LI) (LI_EX_hepdeceth[luLI]_[fe])
   Heptadecanoyl Thanolamide (C17:0) [luLI] => Heptadecanoyl Thanolamide (C17:0) [fe]

15342. Exchange of 4, 17 Dihydroxy Estradiol (GI) (GI_EX_hestratriol[lu]_[d])
   4-Hydroxyestradiol [d] => 4-Hydroxyestradiol [lu]

15343. Exchange of 4, 17 Dihydroxy Estradiol (SI) (SI_EX_hestratriol[lu]_[luSI])
   4-Hydroxyestradiol [lu] => 4-Hydroxyestradiol [luSI]

15344. Exchange of 4, 17 Dihydroxy Estradiol (SI) (SI_EX_hestratriol[luSI]_[luLI])
   4-Hydroxyestradiol [luSI] => 4-Hydroxyestradiol [luLI]

15345. Exchange of 4, 17 Dihydroxy Estradiol (LI) (LI_EX_hestratriol[luLI]_[fe])
   4-Hydroxyestradiol [luLI] => 4-Hydroxyestradiol [fe]

15346. Exchange of Hexadecenoyl Ethanolamide, C16:1-Ethanolamide (Delta 9) (GI) (GI_EX_hexdeceeth[lu]_[d])
   "Hexadecenoyl Ethanolamide, C16:1-Ethanolamide (Delta 9)" [d] => "Hexadecenoyl Ethanolamide, C16:1-Ethanolamide (Delta 9)" [lu]

15347. Exchange of Hexadecenoyl Ethanolamide, C16:1-Ethanolamide (Delta 9) (SI) (SI_EX_hexdeceeth[lu]_[luSI])
   "Hexadecenoyl Ethanolamide, C16:1-Ethanolamide (Delta 9)" [lu] => "Hexadecenoyl Ethanolamide, C16:1-Ethanolamide (Delta 9)" [luSI]